# Nucleotide metabolism - Salmonella enterica subsp. enterica serovar Typhi CT18
KEGG pathway sty01232
Organism: Salmonella enterica subsp. enterica serovar Typhi CT18 (Prokaryotes > Bacteria > Enterobacteria > Salmonella)
Projected from a reference pathway through KEGG orthologs, so not all of it need apply to this organism.
Class: Pathway map

Deoxyribonucleotide biosynthesis, ADP/GDP/CDP/UDP => dATP/dGTP/dCTP/dUTP (module M00053, complete in this genome):
(1) ADP => dADP. dADP + Thioredoxin disulfide + H2O <=> Thioredoxin + ADP (R02017, EC 1.17.4.1). Catalysed by ribonucleoside-diphosphate reductase alpha chain: HCM2.0122c, nrdA (STY2506), nrdE (STY2932); ribonucleoside-diphosphate reductase beta chain: nrdB (HCM2.0121c), nrdB (STY2507), nrdF (STY2933).
(2) dADP <=> dATP. ATP + dADP <=> ADP + dATP (R01137, EC 2.7.4.6). Catalysed by nucleoside-diphosphate kinase: ndk (STY2771).
(3) New starting compound: GDP => dGDP. dGDP + Thioredoxin disulfide + H2O <=> GDP + Thioredoxin (R02019, EC 1.17.4.1). Catalysed by ribonucleoside-diphosphate reductase alpha chain: HCM2.0122c, nrdA, nrdE; ribonucleoside-diphosphate reductase beta chain: nrdB, nrdF.
(4) dGDP <=> dGTP. ATP + dGDP <=> ADP + dGTP (R01857, EC 2.7.4.6). Catalysed by nucleoside-diphosphate kinase: ndk.
(5) New starting compound: CDP => dCDP. dCDP + Thioredoxin disulfide + H2O <=> Thioredoxin + CDP (R02024, EC 1.17.4.1). Catalysed by ribonucleoside-diphosphate reductase alpha chain: HCM2.0122c, nrdA, nrdE; ribonucleoside-diphosphate reductase beta chain: nrdB, nrdF.
(6) dCDP <=> dCTP. ATP + dCDP <=> ADP + dCTP (R02326, EC 2.7.4.6). Catalysed by nucleoside-diphosphate kinase: ndk.
(7) New starting compound: UDP <=> dUDP. dUDP + Thioredoxin disulfide + H2O <=> Thioredoxin + UDP (R02018, EC 1.17.4.1). Catalysed by ribonucleoside-diphosphate reductase alpha chain: HCM2.0122c, nrdA, nrdE; ribonucleoside-diphosphate reductase beta chain: nrdB, nrdF.
(8) dUDP <=> dUTP. ATP + dUDP <=> ADP + dUTP (R02331, EC 2.7.4.6). Catalysed by nucleoside-diphosphate kinase: ndk.

Pyrimidine deoxyribonucleotide biosynthesis, UDP => dTTP (module M00938, complete in this genome):
(1) UDP <=> dUDP. Reaction R02018 (HCM2.0122c, nrdA, nrdE, nrdB, nrdF), as in step 7 of module M00053.
(2) dUDP <=> dUTP. Reaction R02331 (ndk), as in step 8 of module M00053.
(3) dUTP => dUMP. dUTP + H2O <=> dUMP + Diphosphate (R02100, EC 3.6.1.23). Catalysed by dUTP diphosphatase: dut (STY4063).
(4) dUMP => dTMP. dUMP + 5,10-Methylenetetrahydrofolate <=> Dihydrofolate + dTMP (R02101, EC 2.1.1.45). Catalysed by thymidylate synthase: thyA (STY3142).
(5) dTMP => dTDP. ATP + dTMP <=> ADP + dTDP (R02094, EC 2.7.4.9). Catalysed by dTMP kinase: tmk (STY1239).
(6) dTDP <=> dTTP. ATP + dTDP <=> ADP + dTTP (R02093, EC 2.7.4.6). Catalysed by nucleoside-diphosphate kinase: ndk.

Guanine ribonucleotide biosynthesis, IMP => GDP,GTP (module M00050, complete in this genome):
(1) IMP => Xanthosine 5'-phosphate. IMP + NAD+ + H2O <=> Xanthosine 5'-phosphate + NADH + H+ (R01130, EC 1.1.1.205). Catalysed by IMP dehydrogenase: guaB (STY2752).
(2) Xanthosine 5'-phosphate => GMP. ATP + Xanthosine 5'-phosphate + Ammonia <=> AMP + Diphosphate + GMP (R01230, EC 6.3.5.2). Catalysed by GMP synthase (glutamine-hydrolysing): STY2675, guaA (STY2751). Alternatively: ATP + Xanthosine 5'-phosphate + L-Glutamine + H2O <=> AMP + Diphosphate + GMP + L-Glutamate (R01231, EC 6.3.5.2). Catalysed by GMP synthase (glutamine-hydrolysing): STY2675, guaA.
(3) GMP <=> GDP. ATP + GMP <=> ADP + GDP (R00332, EC 2.7.4.8). Catalysed by guanylate kinase: gmk (STY4052).
(4) GDP <=> GTP. ATP + GDP <=> ADP + GTP (R00330, EC 2.7.4.6). Catalysed by nucleoside-diphosphate kinase: ndk.

Pyrimidine ribonucleotide biosynthesis, UMP => UDP/UTP,CDP/CTP (module M00052, complete in this genome):
(1) UMP <=> UDP. ATP + UMP <=> ADP + UDP (R00158, EC 2.7.4.22). Catalysed by uridylate kinase: pyrH (STY0241).
(2) UDP <=> UTP. ATP + UDP <=> ADP + UTP (R00156, EC 2.7.4.6). Catalysed by nucleoside-diphosphate kinase: ndk.
(3) UTP => CTP. ATP + UTP + Ammonia <=> ADP + Orthophosphate + CTP (R00571, EC 6.3.4.2). Catalysed by CTP synthase: pyrG (STY3082). Alternatively: ATP + UTP + L-Glutamine + H2O <=> ADP + Orthophosphate + CTP + L-Glutamate (R00573, EC 6.3.4.2). Catalysed by CTP synthase: pyrG.
(4) CTP <=> CDP. ATP + CDP <=> ADP + CTP (R00570, EC 2.7.4.6). Catalysed by nucleoside-diphosphate kinase: ndk.

Adenine ribonucleotide biosynthesis, IMP => ADP,ATP (module M00049, complete in this genome):
(1) IMP => N6-(1,2-Dicarboxyethyl)-AMP. GTP + IMP + L-Aspartate <=> GDP + Orthophosphate + N6-(1,2-Dicarboxyethyl)-AMP (R01135, EC 6.3.4.4). Catalysed by adenylosuccinate synthase: purA (STY4723).
(2) N6-(1,2-Dicarboxyethyl)-AMP => AMP. N6-(1,2-Dicarboxyethyl)-AMP <=> Fumarate + AMP (R01083, EC 4.3.2.2). Catalysed by adenylosuccinate lyase: purB (STY1272).
(3) AMP <=> ADP. ATP + AMP <=> 2 ADP (R00127, EC 2.7.4.3). Catalysed by adenylate kinase: adk (STY0532).
(4) ADP <=> ATP. ATP + NDP <=> ADP + Nucleoside triphosphate (R00331, EC 2.7.4.6). Catalysed by nucleoside-diphosphate kinase: ndk.

Adenine ribonucleotide degradation, AMP => Urate (module M00958, partly present):
(1) AMP => IMP. Reaction R00181. No gene is listed for this step.
(2) IMP => Inosine. IMP + H2O <=> Inosine + Orthophosphate (R01126, EC 3.1.3.5, 3.1.3.-). Catalysed by 5'-nucleotidase: nagD (STY0719); 5'/3'-nucleotidase: surE (STY3052); GMP/IMP 5'-nucleotidase: yrfG (STY4300).
(3) From the substrate of step 1: AMP => Adenosine. AMP + H2O <=> Adenosine + Orthophosphate (R00183, EC 3.1.3.5). Catalysed by 5'-nucleotidase: nagD; 5'/3'-nucleotidase: surE.
(4) Adenosine => Inosine. Adenosine + H2O <=> Inosine + Ammonia (R01560, EC 3.5.4.4). Catalysed by adenosine deaminase: add (STY1658); purine-nucleoside/S-methyl-5'-thioadenosine phosphorylase / adenosine deaminase: yfiH (STY2850).
(5) Inosine <=> Hypoxanthine. Inosine + Orthophosphate <=> Hypoxanthine + alpha-D-Ribose 1-phosphate (R01863, EC 2.4.2.1). Catalysed by purine-nucleoside phosphorylase: xapA (STY2658); purine-nucleoside phosphorylase: deoD (STY4921); purine-nucleoside/S-methyl-5'-thioadenosine phosphorylase / adenosine deaminase: yfiH; purine/pyrimidine-nucleoside phosphorylase: yaiE (STY0424).
(6) Hypoxanthine => Xanthine. Reaction R01768 or R01769. No gene is listed for this step.
(7) Xanthine => Urate. Reaction R02103 or R02107. No gene is listed for this step.

Guanine ribonucleotide degradation, GMP => Urate (module M00959, partly present):
(1) GMP => Guanosine. GMP + H2O <=> Guanosine + Orthophosphate (R01227, EC 3.1.3.5, 3.1.3.-). Catalysed by 5'-nucleotidase: nagD; 5'/3'-nucleotidase: surE; GMP/IMP 5'-nucleotidase: yrfG.
(2) Guanosine <=> Guanine. Guanosine + Orthophosphate <=> Guanine + alpha-D-Ribose 1-phosphate (R02147, EC 2.4.2.1). Catalysed by purine-nucleoside phosphorylase: xapA; purine-nucleoside phosphorylase: deoD; purine-nucleoside/S-methyl-5'-thioadenosine phosphorylase / adenosine deaminase: yfiH; purine/pyrimidine-nucleoside phosphorylase: yaiE.
(3) Guanine => Xanthine. Reaction R01676. No gene is listed for this step.
(4) Xanthine => Urate. Reaction R02103 or R02107. No gene is listed for this step.

Further reactions:
- AMP => Adenine. AMP + H2O <=> Adenine + D-Ribose 5-phosphate (R00182, EC 3.2.2.4). Catalysed by AMP nucleosidase: amn (STY2211); pyrimidine/purine-5'-nucleotide nucleosidase: ygdH (STY3108).
- Adenine <=> AMP. AMP + Diphosphate <=> Adenine + 5-Phospho-alpha-D-ribose 1-diphosphate (R00190, EC 2.4.2.7). Catalysed by adenine phosphoribosyltransferase: apt (STY0527).
- Hypoxanthine => IMP. IMP + Diphosphate <=> Hypoxanthine + 5-Phospho-alpha-D-ribose 1-diphosphate (R01132, EC 2.4.2.8). Catalysed by hypoxanthine phosphoribosyltransferase: hpt (STY0192).
- GMP => IMP. IMP + Ammonia + NADP+ <=> GMP + NADPH + H+ (R01134, EC 1.7.1.7). Catalysed by GMP reductase: guaC (STY0163).
- dGTP => Deoxyguanosine. dGTP + H2O <=> Deoxyguanosine + Triphosphate (R01856, EC 3.1.5.1). Catalysed by dGTPase: dgt (STY0230).
- dGMP => Deoxyguanosine. dGMP + H2O <=> Deoxyguanosine + Orthophosphate (R01968, EC 3.1.3.5, 3.1.3.89). Catalysed by 5'-nucleotidase: nagD; 5'/3'-nucleotidase: surE; 5'-deoxynucleotidase: STY2562.
- Deoxyguanosine <=> Guanine. Deoxyguanosine + Orthophosphate <=> Guanine + 2-Deoxy-D-ribose 1-phosphate (R01969, EC 2.4.2.1). Catalysed by purine-nucleoside phosphorylase: xapA; purine-nucleoside phosphorylase: deoD.
- Guanine => GMP. GMP + Diphosphate <=> Guanine + 5-Phospho-alpha-D-ribose 1-diphosphate (R01229, EC 2.4.2.22, 2.4.2.8). Catalysed by hypoxanthine phosphoribosyltransferase: hpt; xanthine phosphoribosyltransferase: gpt (STY0362).
- dGMP <=> dGDP. ATP + dGMP <=> ADP + dGDP (R02090, EC 2.7.4.8). Catalysed by guanylate kinase: gmk.
- CMP => Cytosine. CMP + H2O <=> Cytosine + D-Ribose 5-phosphate (R00510, EC 3.2.2.10). Catalysed by pyrimidine/purine-5'-nucleotide nucleosidase: ygdH.
- Cytosine => Uracil. Cytosine + H2O <=> Uracil + Ammonia (R00974, EC 3.5.4.1). Catalysed by cytosine/creatinine deaminase: codA (STY3514).
- Uracil => UMP. UMP + Diphosphate <=> Uracil + 5-Phospho-alpha-D-ribose 1-diphosphate (R00966, EC 2.4.2.9). Catalysed by uracil phosphoribosyltransferase: upp (STY2739).
- UMP => Uridine. UMP + H2O <=> Uridine + Orthophosphate (R00963, EC 3.1.3.5, 3.1.3.-). Catalysed by 5'-nucleotidase: nagD; 5'/3'-nucleotidase: surE; pyrimidine 5'-nucleotidase: STY4909.
- Uridine => UMP. ATP + Uridine <=> ADP + UMP (R00964, EC 2.7.1.48). Catalysed by uridine kinase: udk (STY2335).
- UMP => Uracil. UMP + H2O <=> Uracil + D-Ribose 5-phosphate (R12955, EC 3.2.2.10). Catalysed by pyrimidine/purine-5'-nucleotide nucleosidase: ygdH.
- Uridine => UMP. GTP + Uridine <=> GDP + UMP (R00968, EC 2.7.1.48). Catalysed by uridine kinase: udk.
- Uridine => Uracil. Uridine + H2O <=> Uracil + D-Ribose (R01080, EC 3.2.2.3, 3.2.2.8). Catalysed by pyrimidine-specific ribonucleoside hydrolase: ybeK (STY0706); non-specific riboncleoside hydrolase: yaaF (STY0060).
- Uridine <=> Uracil. Uridine + Orthophosphate <=> Uracil + alpha-D-Ribose 1-phosphate (R01876, EC 2.4.2.2, 2.4.2.3). Catalysed by uridine phosphorylase: udp (STY3591), STY3644; purine/pyrimidine-nucleoside phosphorylase: yaiE.
- CMP => Cytidine. CMP + H2O <=> Cytidine + Orthophosphate (R00511, EC 3.1.3.5, 3.1.3.-). Catalysed by 5'-nucleotidase: nagD; 5'/3'-nucleotidase: surE; pyrimidine 5'-nucleotidase: STY4909.
- Cytidine => CMP. ATP + Cytidine <=> ADP + CMP (R00513, EC 2.7.1.48). Catalysed by uridine kinase: udk.
- CMP <=> CDP. ATP + CMP <=> ADP + CDP (R00512, EC 2.7.4.25). Catalysed by CMP/dCMP kinase: cmk (STY0980).
- Cytidine => CMP. GTP + Cytidine <=> GDP + CMP (R00517, EC 2.7.1.48). Catalysed by uridine kinase: udk.
- Cytidine => Uridine. Cytidine + H2O <=> Uridine + Ammonia (R01878, EC 3.5.4.5). Catalysed by cytidine deaminase: cdd (STY2413).
- Cytidine => Cytosine. Cytidine + H2O <=> Cytosine + D-Ribose (R02137, EC 3.2.2.8). Catalysed by pyrimidine-specific ribonucleoside hydrolase: ybeK; non-specific riboncleoside hydrolase: yaaF.
- Cytidine <=> Cytosine. Cytidine + Orthophosphate <=> Cytosine + alpha-D-Ribose 1-phosphate (R02296, EC 2.4.2.2). Catalysed by purine/pyrimidine-nucleoside phosphorylase: yaiE.
- dCTP => dCMP. dCTP + H2O <=> dCMP + Diphosphate (R01668, EC 3.6.1.65). Catalysed by (d)CTP diphosphatase: STY1813.
- dUMP => dUDP. ATP + dUMP <=> ADP + dUDP (R02098, EC 2.7.4.9). Catalysed by dTMP kinase: tmk.
- dUMP => Deoxyuridine. dUMP + H2O <=> Deoxyuridine + Orthophosphate (R02102, EC 3.1.3.5, 3.1.3.89, 3.1.3.-). Catalysed by 5'-nucleotidase: nagD; 5'/3'-nucleotidase: surE; 5'-deoxynucleotidase: STY2562; pyrimidine 5'-nucleotidase: STY4909.
- Deoxyuridine => dUMP. ATP + Deoxyuridine <=> ADP + dUMP (R02099, EC 2.7.1.21). Catalysed by thymidine kinase: tdk (STY1301).
- dCMP => Deoxycytidine. dCMP + H2O <=> Deoxycytidine + Orthophosphate (R01664, EC 3.1.3.5, 3.1.3.89, 3.1.3.-). Catalysed by 5'-nucleotidase: nagD; 5'/3'-nucleotidase: surE; 5'-deoxynucleotidase: STY2562; pyrimidine 5'-nucleotidase: STY4909.
- dCMP <=> dCDP. ATP + dCMP <=> ADP + dCDP (R01665, EC 2.7.4.25). Catalysed by CMP/dCMP kinase: cmk.
- Deoxycytidine => Deoxyuridine. Deoxycytidine + H2O <=> Deoxyuridine + Ammonia (R02485, EC 3.5.4.5). Catalysed by cytidine deaminase: cdd.
- dCTP => dUTP. dCTP + H2O <=> dUTP + Ammonia (R02325, EC 3.5.4.13). Catalysed by dCTP deaminase: dcd (STY2334).
- dTMP => Thymidine. dTMP + H2O <=> Thymidine + Orthophosphate (R01569, EC 3.1.3.5, 3.1.3.89, 3.1.3.-). Catalysed by 5'-nucleotidase: nagD; 5'/3'-nucleotidase: surE; 5'-deoxynucleotidase: STY2562; pyrimidine 5'-nucleotidase: STY4909.
- Thymidine => dTMP. ATP + Thymidine <=> ADP + dTMP (R01567, EC 2.7.1.21). Catalysed by thymidine kinase: tdk.
- dTMP => Thymine. dTMP + H2O <=> Thymine + 2-Deoxy-D-ribose 1-phosphate (R12956, EC 3.2.2.10). Catalysed by pyrimidine/purine-5'-nucleotide nucleosidase: ygdH.
- Thymidine <=> Thymine. Thymidine + Orthophosphate <=> Thymine + 2-Deoxy-D-ribose 1-phosphate (R01570, EC 2.4.2.2, 2.4.2.4). Catalysed by thymidine phosphorylase: deoA (STY4919); purine/pyrimidine-nucleoside phosphorylase: yaiE.
- dTTP => dTMP. dTTP + H2O <=> dTMP + Diphosphate (R11323, EC 3.6.1.9, 3.6.1.-). Catalysed by nucleoside triphosphate diphosphatase: STY3083; nucleoside triphosphate pyrophosphatase: yhdE (STY3551).
- Inosine <=> IMP. ATP + Inosine <=> ADP + IMP (R01131, EC 2.7.1.73). Catalysed by inosine kinase: gsk (STY0535).
- Adenosine <=> Adenine. Adenosine + Orthophosphate <=> Adenine + alpha-D-Ribose 1-phosphate (R01561, EC 2.4.2.1). Catalysed by purine-nucleoside phosphorylase: xapA; purine-nucleoside phosphorylase: deoD; purine-nucleoside/S-methyl-5'-thioadenosine phosphorylase / adenosine deaminase: yfiH; purine/pyrimidine-nucleoside phosphorylase: yaiE.
- Xanthine => Xanthosine 5'-phosphate. Xanthosine 5'-phosphate + Diphosphate <=> Xanthine + 5-Phospho-alpha-D-ribose 1-diphosphate (R02142, EC 2.4.2.22, 2.4.2.8). Catalysed by hypoxanthine phosphoribosyltransferase: hpt; xanthine phosphoribosyltransferase: gpt.
- Xanthosine 5'-phosphate => Xanthosine. Xanthosine 5'-phosphate + H2O <=> Xanthosine + Orthophosphate (R02719, EC 3.1.3.5). Catalysed by 5'-nucleotidase: nagD; 5'/3'-nucleotidase: surE.
- Xanthosine <=> Xanthine. Xanthosine + Orthophosphate <=> Xanthine + alpha-D-Ribose 1-phosphate (R02297, EC 2.4.2.1). Catalysed by purine-nucleoside phosphorylase: xapA; purine-nucleoside phosphorylase: deoD; purine/pyrimidine-nucleoside phosphorylase: yaiE.
- ATP => AMP. ATP + H2O <=> AMP + Diphosphate (R00087, EC 3.6.1.9). Catalysed by nucleoside triphosphate diphosphatase: STY3083.
- ATP => dATP. ATP + Formate <=> dATP + CO2 + H2O (R11634, EC 1.1.98.6). Catalysed by ribonucleoside-triphosphate reductase (formate): nrdD (STY4791).
- GTP => GMP. GTP + H2O <=> GMP + Diphosphate (R00426, EC 3.6.1.9). Catalysed by nucleoside triphosphate diphosphatase: STY3083.
- GTP => dGTP. GTP + Formate <=> dGTP + CO2 + H2O (R11633, EC 1.1.98.6). Catalysed by ribonucleoside-triphosphate reductase (formate): nrdD.
- UTP => UMP. UTP + H2O <=> UMP + Diphosphate (R00662, EC 3.6.1.9, 3.6.1.-). Catalysed by nucleoside triphosphate diphosphatase: STY3083; nucleoside triphosphate pyrophosphatase: yhdE; UTP pyrophosphatase: STY3401.
- UTP => dUTP. UTP + Formate <=> dUTP + CO2 + H2O (R11635, EC 1.1.98.6). Catalysed by ribonucleoside-triphosphate reductase (formate): nrdD.
- CTP => CMP. CTP + H2O <=> CMP + Diphosphate (R00515, EC 3.6.1.65, 3.6.1.9, 3.6.1.-). Catalysed by nucleoside triphosphate diphosphatase: STY3083; nucleoside triphosphate pyrophosphatase: yhdE; (d)CTP diphosphatase: STY1813.
- CTP => dCTP. CTP + Formate <=> dCTP + CO2 + H2O (R11636, EC 1.1.98.6). Catalysed by ribonucleoside-triphosphate reductase (formate): nrdD.
- Guanosine <=> GMP. ATP + Guanosine <=> ADP + GMP (R01228, EC 2.7.1.73). Catalysed by inosine kinase: gsk.
- XTP => Xanthosine 5'-phosphate. XTP + H2O <=> Xanthosine 5'-phosphate + Diphosphate (R02720, EC 3.6.1.66). Catalysed by XTP/dITP diphosphohydrolase: STY3256.
- dIDP <=> dITP. ATP + dIDP <=> ADP + dITP (R03530, EC 2.7.4.6). Catalysed by nucleoside-diphosphate kinase: ndk.
- dITP => 2'-Deoxyinosine 5'-phosphate. dITP + H2O <=> 2'-Deoxyinosine 5'-phosphate + Diphosphate (R03531, EC 3.6.1.66). Catalysed by XTP/dITP diphosphohydrolase: STY3256.
- 2'-Deoxyinosine 5'-phosphate => Deoxyinosine. 2'-Deoxyinosine 5'-phosphate + H2O <=> Deoxyinosine + Orthophosphate (R12958, EC 3.1.3.5, 3.1.3.89). Catalysed by 5'-nucleotidase: nagD; 5'/3'-nucleotidase: surE; 5'-deoxynucleotidase: STY2562.
- Deoxyinosine <=> Hypoxanthine. Deoxyinosine + Orthophosphate <=> Hypoxanthine + 2-Deoxy-D-ribose 1-phosphate (R02748, EC 2.4.2.1). Catalysed by purine-nucleoside phosphorylase: xapA; purine-nucleoside phosphorylase: deoD.
- IDP <=> ITP. ATP + IDP <=> ADP + ITP (R00722, EC 2.7.4.6). Catalysed by nucleoside-diphosphate kinase: ndk.
- dAMP <=> dADP. ATP + dAMP <=> ADP + dADP (R01547, EC 2.7.4.3). Catalysed by adenylate kinase: adk.
- dAMP => Deoxyadenosine. dAMP + H2O <=> Deoxyadenosine + Orthophosphate (R02088, EC 3.1.3.5, 3.1.3.89). Catalysed by 5'-nucleotidase: nagD; 5'/3'-nucleotidase: surE; 5'-deoxynucleotidase: STY2562.
- Deoxyadenosine => Deoxyinosine. Deoxyadenosine + H2O <=> Deoxyinosine + Ammonia (R02556, EC 3.5.4.4). Catalysed by adenosine deaminase: add.
- Deoxyadenosine <=> Adenine. Deoxyadenosine + Orthophosphate <=> Adenine + 2-Deoxy-D-ribose 1-phosphate (R02557, EC 2.4.2.1). Catalysed by purine-nucleoside phosphorylase: xapA; purine-nucleoside phosphorylase: deoD.

Modules complete in this genome:
- Adenine ribonucleotide biosynthesis, IMP => ADP,ATP (M00049)
- Guanine ribonucleotide biosynthesis, IMP => GDP,GTP (M00050)
- Pyrimidine ribonucleotide biosynthesis, UMP => UDP/UTP,CDP/CTP (M00052)
- Deoxyribonucleotide biosynthesis, ADP/GDP/CDP/UDP => dATP/dGTP/dCTP/dUTP (M00053)
- Pyrimidine deoxyribonucleotide biosynthesis, UDP => dTTP (M00938)
